One subsystem of AGORA2 Streptococcus pneumoniae GA47751, a genome-scale metabolic model of Streptococcus pneumoniae GA47751, version 2.01: 3 reactions and 2 genes.

reaction | equation | compartment | EC | gene rule | PMID
Dimethylallyltranstransferase | Dimethylallyl diphosphate + Isopentenyl diphosphate -> Geranyl diphosphate + Diphosphate | cytosol | 2.5.1.1 | unknown genes and SPAR104_RS09240 and unknown gene | -
Geranyltranstransferase | Geranyl diphosphate + Isopentenyl diphosphate -> Farnesyl diphosphate + Diphosphate | cytosol | 2.5.1.10 | unknown genes and SPAR104_RS09240 | -
Farnesyltranstransferase (Trans, Trans, Cis-Geranylgeranyl Diphosphate-Generating) | Farnesyl diphosphate + Isopentenyl diphosphate -> Diphosphate + trans,trans,cis-Geranylgeranyl diphosphate | cytosol | 2.5.1.- | SPAR104_RS04225 | -

Genes: SPAR104_RS09240, SPAR104_RS04225

Subsystem: Cholesterol metabolism